Cardiolipin Biosynthesis CL(i-12:0/18:2(9Z,11Z)/i-22:0/i-13:0) (SMP0049417, PW050325)

Organism: Homo sapiens
Category: Disease

Summary:
Cardiolipin (CL) is an important component of the inner mitochondrial membrane where it constitutes about 20% of the total lipid composition. It is essential for the optimal function of numerous enzymes that are involved in mitochondrial energy metabolism. (Wikipedia) Cardiolipin biosynthesis occurs mainly in the mitochondria, but there also exists an alternative synthesis route for CDP-diacylglycerol that takes place in the endoplasmic reticulum. This second route may supplement this pathway. All membrane-localized enzymes are coloured dark green in the image. First, dihydroxyacetone phosphate (or glycerone phosphate) from glycolysis is used by the cytosolic enzyme glycerol-3-phosphate dehydrogenase [NAD(+)] to synthesize sn-glycerol 3-phosphate. Second, the mitochondrial outer membrane enzyme glycerol-3-phosphate acyltransferase esterifies an acyl-group to the sn-1 position of sn-glycerol 3-phosphate to form 1-acyl-sn-glycerol 3-phosphate (lysophosphatidic acid or LPA). Third, the enzyme 1-acyl-sn-glycerol-3-phosphate acyltransferase converts LPA into phosphatidic acid (PA or 1,2-diacyl-sn-glycerol 3-phosphate) by esterifying an acyl-group to the sn-2 position of the glycerol backbone. PA is then transferred to the inner mitochondrial membrane to continue cardiolipin synthesis. Fourth, magnesium-dependent phosphatidate cytidylyltransferase catalyzes the conversion of PA into CDP-diacylglycerol. Fifth, CDP-diacylglycerol--glycerol-3-phosphate 3-phosphatidyltransferase synthesizes phosphatidylglycerophosphate (PGP). Sixth, phosphatidylglycerophosphatase and protein-tyrosine phosphatase dephosphorylates PGP to form phosphatidylglycerol (PG). Last, cardiolipin synthase catalyzes the synthesis of cardiolipin by transferring a phosphatidyl group from a second CDP-diacylglycerol to PG. It requires a divalent metal cation cofactor. Newly synthesized cardiolipins undergo remodeling, a process carried out by the enzyme tafazzin. A mutated tafazzin gene disrupts this post-synthetic remodeling and causes Barth syndrome (BTHS), an X-linked human disease (PMID: 16973164). BTHS patients seem to lack acyl specificity and consequently, many potential cardiolipin species can exist (PMID: 16226238).

Proteins:
Phosphatidate cytidylyltransferase 2 (CDS2, O95674); Cardiolipin synthase (CRLS1, Q9UJA2); CDP-diacylglycerol--glycerol-3-phosphate 3-phosphatidyltransferase, mitochondrial (PGS1, Q32NB8); Glycerol-3-phosphate acyltransferase 1, mitochondrial (GPAM, Q9HCL2); Glycerol-3-phosphate dehydrogenase [NAD(+)], cytoplasmic (GPD1, P21695); Phosphatidylglycerophosphatase and protein-tyrosine phosphatase 1 (PTPMT1, Q8WUK0); 1-acyl-sn-glycerol-3-phosphate acyltransferase epsilon (AGPAT5, Q9NUQ2)

Metabolites:
(9Z,11Z)-Octadecadienoyl-CoA; CDP-DG(i-12:0/18:2(9Z,11Z)); CDP-DG(i-22:0/i-13:0); CL(i-12:0/18:2(9Z,11Z)/i-22:0/i-13:0); Coenzyme A; Cytidine monophosphate; Cytidine triphosphate; Dihydroxyacetone phosphate; Glycerol 3-phosphate; Hydrogen Ion; Isododecanoyl-CoA; LPA(i-12:0/0:0); NAD; NADH; PA(i-12:0/18:2(9Z,11Z)); PG(i-12:0/18:2(9Z,11Z)); PGP(i-12:0/18:2(9Z,11Z)); Phosphate; Pyrophosphate; Water

Reactions and transport:
1. NADH + Dihydroxyacetone phosphate + Hydrogen Ion => NAD + Glycerol 3-phosphate; catalyst: Glycerol-3-phosphate dehydrogenase [NAD(+)], cytoplasmic (GPD1)
2. Isododecanoyl-CoA + Glycerol 3-phosphate => Coenzyme A + LPA(i-12:0/0:0); catalyst: Glycerol-3-phosphate acyltransferase 1, mitochondrial (GPAM)
3. LPA(i-12:0/0:0) + (9Z,11Z)-Octadecadienoyl-CoA => Coenzyme A + PA(i-12:0/18:2(9Z,11Z)); catalyst: 1-acyl-sn-glycerol-3-phosphate acyltransferase epsilon (AGPAT5)
4. Cytidine triphosphate + PA(i-12:0/18:2(9Z,11Z)) => CDP-DG(i-12:0/18:2(9Z,11Z)) + Pyrophosphate; catalyst: Phosphatidate cytidylyltransferase 2 (CDS2); EC 2.7.7.41
5. CDP-DG(i-12:0/18:2(9Z,11Z)) + Glycerol 3-phosphate => Cytidine monophosphate + PGP(i-12:0/18:2(9Z,11Z)); catalyst: CDP-diacylglycerol--glycerol-3-phosphate 3-phosphatidyltransferase, mitochondrial (PGS1); EC 2.7.8.5
6. PGP(i-12:0/18:2(9Z,11Z)) + Water => PG(i-12:0/18:2(9Z,11Z)) + Phosphate; catalyst: Phosphatidylglycerophosphatase and protein-tyrosine phosphatase 1 (PTPMT1)
7. CDP-DG(i-22:0/i-13:0) + PG(i-12:0/18:2(9Z,11Z)) => Cytidine monophosphate + CL(i-12:0/18:2(9Z,11Z)/i-22:0/i-13:0); catalyst: Cardiolipin synthase (CRLS1)

Linked pathways:
Glycolysis via Dihydroxyacetone phosphate

References:
PMID 16678169, PMID 21173190, PMID 22409430, PMID 18238778, PMID 16460752, PMID 24549054, PMID 7772607, PMID 14702039, PMID 17974005